One subsystem of AGORA2 Streptococcus pneumoniae GA04672, a genome-scale metabolic model of Streptococcus pneumoniae GA04672, version 2.01: 11 reactions and 8 genes.

1. acyl-carrier protein synthase, EC 2.7.8.7
   apoprotein + Coenzyme A -> acyl carrier protein + proton + adenosine 3,5-bismonophosphate(4-)  (cytosol)
   Genes: CN26_RS11145

2. 3-methyl-2-oxobutanoate hydroxymethyltransferase, EC 2.1.2.11
   3-methyl-2-oxobutanoate + Water + 5,10-Methylenetetrahydrofolate -> 2-Dehydropantoate + 5,6,7,8-Tetrahydrofolate  (cytosol)

3. 2 dehydropantoate 2 reductase, EC 1.1.1.169
   2-Dehydropantoate + proton + Nicotinamide adenine dinucleotide phosphate - reduced <-> Nicotinamide adenine dinucleotide phosphate + (R)-Pantoate  (cytosol)
   Genes: CN26_RS05465

4. pantothenate synthase, EC 6.3.2.1
   beta-alanine + ATP + (R)-Pantoate -> AMP + proton + (R)-Pantothenate + Diphosphate  (cytosol)

5. Pantothenate Kinase, EC 2.7.1.33
   ATP + (R)-Pantothenate -> D-4-Phosphopantothenate + ADP + proton  (cytosol)
   Genes: 1069627.3.796_7.peg

6. Phosphopantothenate-Cysteine Ligase, EC 6.3.2.-, 6.3.2.5
   D-4-Phosphopantothenate + ATP + L-cysteine -> N-((R)-4-Phosphopantothenoyl)-L-cysteine + AMP + proton + Diphosphate  (cytosol)
   Genes: CN26_RS08845

7. Phosphopantothenoylcysteine Decarboxylase, EC 4.1.1.36
   N-((R)-4-Phosphopantothenoyl)-L-cysteine + proton -> Carbon dioxide + Pantetheine 4-phosphate  (cytosol)
   Genes: 1069627.3.1178.peg

8. Phosphopantetheine Adenylyltransferase (Ec 2.7.7.3)
   ATP + proton + Pantetheine 4-phosphate -> Dephospho-CoA + Diphosphate  (cytosol)
   Genes: 1069627.3.1958_15.peg

9. Dephospho Coenzyme A Kinase, EC 2.7.1.24
   ATP + Dephospho-CoA -> ADP + Coenzyme A + proton  (cytosol)
   Genes: 1069627.3.939_12.peg

10. ATP:Pantothenate 4-Phosphotransferase, EC 2.7.1.33
   ATP + pantetheine <-> ADP + proton + Pantetheine 4-phosphate  (cytosol)
   Genes: 1069627.3.796_7.peg

11. (R)-4-Phosphopantothenate:L-Cysteine Ligase Ec:6.3.2.5
   D-4-Phosphopantothenate + CTP + L-cysteine -> N-((R)-4-Phosphopantothenoyl)-L-cysteine + CMP + proton + Diphosphate  (cytosol)
   Genes: 1069627.3.1177.peg

Subsystem: CoA synthesis